One subsystem of Pseudomonas_aeruginosa_RSW8_SEED_model (liaochen1988/Source_code_for_Pseudomonas_Metabolomics_Paper), a genome-scale metabolic model of Pseudomonas aeruginosa: 7 reactions and 26 genes.
The model file names no subsystems; reactions are grouped by the subsystem or pathway that their identifiers have in BiGG, VMH, KEGG or MetaCyc, so a group may be only a fragment of its pathway.

reaction | equation | compartment | EC | gene rule | PMID
(S)-3-Hydroxybutanoyl-CoA:NAD+ oxidoreductase | NAD + (S)-3-Hydroxybutyryl-CoA <=> NADH + H+ + Acetoacetyl-CoA | cytosol_0 | 1.1.1.211, 1.1.1.35 | (unknown gene and (fig|287.6647.peg.4107 or fig|287.6647.peg.6190 or fig|287.6647.peg.2136 or fig|287.6647.peg.2977 or fig|287.6647.peg.3994)) or (fig|287.6647.peg.3994 or fig|287.6647.peg.4107 or fig|287.6647.peg.6190 or fig|287.6647.peg.2136 or fig|287.6647.peg.2977) | -
Acetyl-CoA:acetyl-CoA C-acetyltransferase | 2 Acetyl-CoA <=> CoA + Acetoacetyl-CoA | cytosol_0 | 2.3.1.9 | (fig|287.6647.peg.1637 or fig|287.6647.peg.2978 or fig|287.6647.peg.3995 or fig|287.6647.peg.1121 or fig|287.6647.peg.5698 or fig|287.6647.peg.2137) or (fig|287.6647.peg.1496 or fig|287.6647.peg.3616 or fig|287.6647.peg.1121 or fig|287.6647.peg.1637 or fig|287.6647.peg.2978 or fig|287.6647.peg.3995) | -
Glutaryl-CoA:(acceptor) 2,3-oxidoreductase (decarboxylating) | FAD + H+ + Glutaryl-CoA <=> CO2 + Crotonyl-CoA + FADH2 | cytosol_0 | 1.3.99.7 | fig|287.6647.peg.512 | -
Butanoyl-CoA:oxygen 2-oxidoreductase | Crotonyl-CoA + FADH2 => FAD + H+ + Butyryl-CoA | cytosol_0 | 1.3.3.6, 1.3.8.1, 1.3.99.- | fig|287.6647.peg.3602 | -
(S)-3-Hydroxybutanoyl-CoA hydro-lyase | (S)-3-Hydroxybutyryl-CoA <=> H2O + Crotonyl-CoA | cytosol_0 | 4.2.1.-, 4.2.1.17, 4.2.1.55 | fig|287.6647.peg.6190 or fig|287.6647.peg.2136 or fig|287.6647.peg.3994 or fig|287.6647.peg.4751 or fig|287.6647.peg.2319 or fig|287.6647.peg.2537 or fig|287.6647.peg.1665 or fig|287.6647.peg.5207 | -
primary_alcohol:NAD+ oxidoreductase | NAD + 1-Alcohol <=> NADH + H+ + RCHO | cytosol_0 | 1.1.1.1, 1.1.1.71 | fig|287.6647.peg.3490 or fig|287.6647.peg.3277 or fig|287.6647.peg.6188 or fig|287.6647.peg.4609 or fig|287.6647.peg.6466 or fig|287.6647.peg.3626 | -
(S)-3-Hydroxybutanoyl-CoA 3-epimerase | (S)-3-Hydroxybutyryl-CoA <=> (R)-3-Hydroxybutanoyl-CoA | cytosol_0 | 5.1.2.3 | (fig|287.6647.peg.3994 or fig|287.6647.peg.2136 or fig|287.6647.peg.6190) or (fig|287.6647.peg.3994 or fig|287.6647.peg.6190 or fig|287.6647.peg.2136) | -

Genes: fig|287.6647.peg.4107, fig|287.6647.peg.6190, fig|287.6647.peg.2136, fig|287.6647.peg.2977, fig|287.6647.peg.3994, fig|287.6647.peg.1637, fig|287.6647.peg.2978, fig|287.6647.peg.3995, fig|287.6647.peg.1121, fig|287.6647.peg.5698, fig|287.6647.peg.2137, fig|287.6647.peg.1496, fig|287.6647.peg.3616, fig|287.6647.peg.512, fig|287.6647.peg.3602, fig|287.6647.peg.3490, fig|287.6647.peg.3277, fig|287.6647.peg.6188, fig|287.6647.peg.4609, fig|287.6647.peg.6466, fig|287.6647.peg.3626, fig|287.6647.peg.4751, fig|287.6647.peg.2319, fig|287.6647.peg.2537, fig|287.6647.peg.1665, fig|287.6647.peg.5207

Subsystem: Fatty Acid Degradation